One subsystem of Generated by homology with MetaCyc database (JunGeng/Microbiota-D3), a genome-scale metabolic model of Eubacterium ventriosum ATCC 27560: 3 reactions and 2 genes.

reaction | equation | compartment | EC | gene rule | PMID
dUTP diphosphatase;dUTP pyrophosphohydrolase;deoxyuridine 5'-triphosphate nucleotidohydrolase;deoxyuridine triphosphatase | dUTP + H2O → dUMP + diphosphate + H+ | system | 3.6.1.23, 3.6.1.9 | dut | -
dTDP kinase | ATP + dTDP → ADP + dTTP | system | 2.7.4.6 | WP_005362194.1 | -
dCDP kinase | ATP + dCDP → ADP + dCTP | system | 2.7.4.6 | WP_005362194.1 | -

Genes: dut, WP_005362194.1

Subsystem: pyrimidine deoxyribonucleotides de novo biosynthesis III